Folate biosynthesis in Sphingopyxis macrogoltabida
Subsystem of KBase model GCF_001314325.1, a genome-scale metabolic model of Sphingopyxis macrogoltabida. It holds 13 reactions and 10 genes.
The model file names no subsystems; reactions are grouped by the subsystem or pathway that their identifiers have in BiGG, VMH, KEGG or MetaCyc, so a group may be only a fragment of its pathway.

reaction | equation | compartment | EC | gene rule | PMID
rxn01257_c0: chorismate:L-glutamine aminotransferase | L-Glutamine + Chorismate <=> L-Glutamate + ADC | cytosol | 2.6.1.85 | LH19_RS07455 or LH19_RS07455 or LH19_RS19000 | -
rxn01603_c0: 7,8-dihydropteroate:L-glutamate ligase (ADP-forming) | ATP + L-Glutamate + Dihydropteroate => ADP + Phosphate + H+ + Dihydrofolate | cytosol | 6.3.2.12, 6.3.2.17 | LH19_RS08620 | -
rxn00689_c0: Tetrahydrofolate:L-glutamate gamma-ligase (ADP-forming) | ATP + L-Glutamate + Tetrahydrofolate => ADP + Phosphate + H+ + THF-L-glutamate | cytosol | 6.3.2.17 | LH19_RS08620 | -
rxn03841_c0: 4-amino-4-deoxychorismate pyruvate-lyase | ADC => Pyruvate + H+ + ABEE | cytosol | 4.1.3.38 | LH19_RS19000 | -
rxn02201_c0: 2-amino-4-hydroxy-6-hydroxymethyl-7,8-dihydropteridine-diphosphate:4-aminobenzoate 2-amino-4-hydroxydihydropteridine-6-methenyltransferase | ABEE + 2-Amino-4-hydroxy-6-hydroxymethyl-7-8-dihydropteridinediphosphate => PPi + H+ + Dihydropteroate | cytosol | 2.5.1.15 | LH19_RS09835 | -
rxn02200_c0: 2-amino-4-hydroxy-6-hydroxymethyl-7,8-dihydropteridine:4-aminobenzoate 2-amino-4-hydroxydihydropteridine-6-methenyltransferase | ABEE + 6-hydroxymethyl dihydropterin <=> H2O + Dihydropteroate | cytosol | 2.5.1.15 | LH19_RS09835 | -
rxn00302_c0: GTP 8,9-hydrolase | H2O + GTP => Formamidopyrimidine nucleoside triphosphate | cytosol | 3.5.4.16 | LH19_RS13680 | -
rxn03419_c0: formamidopyrimidine nucleoside triphosphate amidohydrolase | H2O + Formamidopyrimidine nucleoside triphosphate <=> Formate + H+ + 2,5-Diaminopyrimidine nucleoside triphosphate | cytosol | 3.5.4.16 | LH19_RS13680 | -
rxn03421_c0: 2,5-Diaminopyrimidine nucleoside triphosphate mutase | 2,5-Diaminopyrimidine nucleoside triphosphate <=> 2,5-Diamino-6-(5'-triphosphoryl-3',4'-trihydroxy-2'-oxopentyl)- amino-4-oxopyrimidine | cytosol | 3.5.4.16 | LH19_RS13680 | -
rxn03174_c0: 2-Amino-4-hydroxy-6-(erythro-1,2,3-trihydroxypropyl) dihydropteridine triphosphate hydrolase | 2,5-Diamino-6-(5'-triphosphoryl-3',4'-trihydroxy-2'-oxopentyl)- amino-4-oxopyrimidine => H2O + 7,8-Dihydroneopterin 3'-triphosphate | cytosol | 3.5.4.16 | LH19_RS13680 | -
rxn03167_c0: 2-Amino-4-hydroxy-6-(erythro-1,2,3-trihydroxypropyl) dihydropteridine triphosphate phosphohydrolase (alkaline optimum) | 3 H2O + 7,8-Dihydroneopterin 3'-triphosphate => 3 Phosphate + 3 H+ + Dihydroneopterin | cytosol | 3.1.3.1 | LH19_RS12590 and LH19_RS15390 and LH19_RS15350 | -
rxn02504_c0: 2-amino-4-hydroxy-6-(D-erythro-1,2,3-trihydroxypropyl)-7,8-dihydropteridine glycolaldehyde-lyase | Dihydroneopterin <=> Glycolaldehyde + 6-hydroxymethyl dihydropterin | cytosol | 4.1.2.25 | LH19_RS01850 | -
rxn02503_c0: ATP:2-amino-4-hydroxy-6-hydroxymethyl-7,8-dihydropteridine 6'-pyrophosphotransferase | ATP + 6-hydroxymethyl dihydropterin <=> AMP + H+ + 2-Amino-4-hydroxy-6-hydroxymethyl-7-8-dihydropteridinediphosphate | cytosol | 2.7.6.3 | LH19_RS08340 | -

Genes: LH19_RS09835, LH19_RS01850, LH19_RS13680, LH19_RS08340, LH19_RS12590, LH19_RS15390, LH19_RS15350, LH19_RS19000, LH19_RS07455, LH19_RS08620